One subsystem of AGORA2 Bacillus atrophaeus 1942, a genome-scale metabolic model of Bacillus atrophaeus 1942, version 2.01: 10 reactions and 13 genes.

1. N-acetylglutamate synthase, EC 2.3.1.1
   Acetyl-CoA + L-glutamate -> N-acetyl-L-glutamate(2-) + CoA + H+  (cytosol)
   Genes: 720555.4.662_19_1.peg or 720555.4.662_19_1.peg

2. Acetylornithine deacetylase, reversible, EC 3.5.1.14, 3.5.1.16
   N(2)-acetyl-L-ornithine + H2O <-> Acetate + Ornithine  (cytosol)
   Genes: 720555.4.2361_14.peg or 720555.4.4235_14.peg

3. L Citrulline N5 carbamoyldihydrolase
   L-citrulline + H2O + 2 H+ <-> CO2 + Ammonium + Ornithine  (cytosol)
   Genes: BATR1942_RS17015

4. Glycine Amidinotransferase, Cytosolic, EC 2.1.4.1
   L-arginine + Glycine <-> guanidinoacetic acid + Ornithine  (cytosol)
   Genes: BATR1942_RS15830

5. ornithine carbamoyltransferase, EC 2.1.3.3
   Carbamoyl phosphate + Ornithine <-> L-citrulline + H+ + phosphate  (cytosol)
   Genes: 720555.4.667_21.peg

6. Ornithine Decarboxylase, EC 4.1.1.17
   H+ + Ornithine -> CO2 + Putrescine  (cytosol)
   Genes: BATR1942_RS09425 or WP_003325583.1

7. Spermidine Synthase, EC 2.5.1.16
   S-Adenosylmethioninamine + Putrescine -> 5-Methylthioadenosine + H+ + Spermidine  (cytosol)
   Genes: BATR1942_RS16025 or WP_047937539.1

8. N-acetyl-g-glutamyl-phosphate reductase, EC 1.2.1.38
   2-acetamido-5-oxopentanoate + NADP+ + phosphate <-> N-acetyl-L-gamma-glutamyl phosphate(3-) + H+ + NADPH  (cytosol)
   Genes: 720555.4.663_5.peg

9. Arginase, EC 3.5.3.1
   L-arginine + H2O -> Ornithine + Urea  (cytosol)
   Genes: WP_010790498.1 or BATR1942_RS17420

10. L-Glutamate 5-Semialdehyde Dehydratase (Spontaneous)
   L-Glutamate 5-semialdehyde -> 1-Pyrroline-5-carboxylate + H2O + H+  (cytosol)

Genes: 720555.4.662_19_1.peg, 720555.4.2361_14.peg, 720555.4.4235_14.peg, 720555.4.663_5.peg, WP_010790498.1, BATR1942_RS17420, BATR1942_RS17015, BATR1942_RS15830, 720555.4.667_21.peg, BATR1942_RS09425, WP_003325583.1, BATR1942_RS16025, WP_047937539.1

Subsystem: Urea cycle